oxylipin metabolism in an organism or community that the file does not name
Subsystem of Model Exported from COBRA Toolbox (emilpaulitz/PCM), a genome-scale metabolic model of an organism or community that the file does not name. It holds 6 reactions and 6 genes.

1. 13-lipoperoxidase (LOX_h_EXP_1), EC 1.13.11.12
   O2, oxygen [chloroplast] + [FA0101] FA 18:3(9Z,12Z,15Z) [chloroplastMembrane] → [FA0200] FA 18:3;O2 [(9Z,11E,15Z)-(13S)-Hydroperoxyoctadeca-9,11,15-trienoate] [chloroplastMembrane]
   Genes: ATZin9_1G59800

2. Allene oxide synthase (AOS_h), EC 4.2.1.92
   [FA0200] FA 18:3;O2 [(9Z,11E,15Z)-(13S)-Hydroperoxyoctadeca-9,11,15-trienoate] [chloroplastMembrane] → [FA0200] FA 18:4;O [(9Z)-(13S)-12,13-Epoxyoctadeca-9,11,15-trienoate] [chloroplastMembrane] + H2O, water [chloroplast]
   Genes: ATZin9_5G41530

3. Allene oxide cyclase (AOX_h_EXP_1), EC 5.3.99.6
   [FA0200] FA 18:4;O [(9Z)-(13S)-12,13-Epoxyoctadeca-9,11,15-trienoate] → [FA0201] FA 18:4;O [(15Z)-12-Oxophyto-10,15-dienoate]  (chloroplastMembrane)
   Genes: ATZin9_3G34650

4. Allene oxide cyclase (AOX_h_EXP_2), EC 5.3.99.6
   [FA0200] FA 18:4;O [(9Z)-(13S)-12,13-Epoxyoctadeca-9,11,15-trienoate] → [FA0201] FA 18:4;O [(15Z)-12-Oxophyto-10,15-dienoate]  (chloroplastMembrane)
   Genes: ATZin9_3G34660

5. Allene oxide cyclase (AOX_h_EXP_3), EC 5.3.99.6
   [FA0200] FA 18:4;O [(9Z)-(13S)-12,13-Epoxyoctadeca-9,11,15-trienoate] → [FA0201] FA 18:4;O [(15Z)-12-Oxophyto-10,15-dienoate]  (chloroplastMembrane)
   Genes: ATZin9_3G34670

6. 13-lipoperoxidase (LOX_h_EXP_2), EC 1.13.11.12
   O2, oxygen [chloroplast] + [FA0101] FA 18:3(9Z,12Z,15Z) [chloroplastMembrane] → [FA0200] FA 18:3;O2 [(9Z,11E,15Z)-(13S)-Hydroperoxyoctadeca-9,11,15-trienoate] [chloroplastMembrane]
   Genes: ATZin9_3G41110

Genes: ATZin9_5G41530, ATZin9_3G34650, ATZin9_3G34660, ATZin9_3G34670, ATZin9_1G59800, ATZin9_3G41110